Lysine metabolism in Bacillus cereus BAG4O 1
Subsystem of AGORA2 Bacillus cereus BAG4O 1, a genome-scale metabolic model of Bacillus cereus BAG4O 1, version 2.01. It holds 17 reactions and 35 genes.

1. 3-aminobutyryl-CoA ammonia-lyase (3ABUTCOAL), EC 4.3.1.14
   L-3-Aminobutyryl-CoA + H+ -> crotonoyl-CoA(4-) + Ammonium  (cytosol)
   Genes: WP_000658549.1

2. Lysine biosynthesis AAA pathway 2/AcetylCoA to Lysine (ACCOALYS2)
   N2-Acetyl-L-aminoadipyl-delta-phosphate + NADPH -> N2-Acetyl-L-aminoadipate semialdehyde + NADP+ + phosphate  (cytosol)
   Genes: WP_000414846.1 or WP_000726549.1 or IE7_RS18500 or IE7_RS11180

3. N2-(D-1-carboxylethyl)-L-lysine:NADP+ oxidoreductase (L-lysine-forming) (CELYSOR)
   H2O + Lysopine + NADP+ <-> H+ + L-lysine + NADPH + Pyruvate  (cytosol)
   Genes: WP_000360729.1 or IE7_RS20205 or WP_001041290.1 or IE7_RS00565 or WP_000956278.1 or WP_000027245.1 or IE7_RS14960 or IE7_RS14205

4. Lysine 2,3-aminomutase (EC 5.4.3.2) (LYSAM)
   L-lysine <-> (3S)-3,6-Diaminohexanoate  (cytosol)
   Genes: WP_000902142.1 or IE7_RS10285

5. lysine decarboxylase (LYSDC), EC 4.1.1.18
   H+ + L-lysine -> 1,5-Diaminopentane + CO2  (cytosol)
   Genes: WP_000084897.1 or IE7_RS19305 or WP_001075293.1

6. L-lysine:oxygen 6-oxidoreductase (deaminating) (LYSOR)
   H2O + L-lysine + O2 -> L-allysine + Hydrogen peroxide + Ammonium  (cytosol)
   Genes: IE7_RS13490

7. N6-(L-1,3-Dicarboxypropyl)-L-lysine:NAD+ oxidoreductase (SACCRPOR)
   H2O + NAD+ + L-saccharopinate(1-) <-> L-allysine + L-glutamate + H+ + NADH  (cytosol)
   Genes: WP_000862174.1

8. L,L-diaminopimelate aminotransferase (irreversible) (26DAPLLATi)
   L-glutamate + H2O + H+ + 2,3,4,5-Tetrahydrodipicolinate -> LL-2,6-Diaminoheptanedioate + 2-Oxoglutarate  (cytosol)
   Genes: 1053185.3.3886.peg

9. diaminopimelate epimerase (DAPE), EC 5.1.1.7
   LL-2,6-Diaminoheptanedioate <-> meso-2,6-Diaminoheptanedioate  (cytosol)
   Genes: IE7_RS24205 or WP_000077398.1 or WP_000361287.1

10. diaminopimelate decarboxylase (DAPDC), EC 4.1.1.20
   meso-2,6-Diaminoheptanedioate + H+ -> CO2 + L-lysine  (cytosol)
   Genes: 1053185.3.2503_21.peg or 1053185.3.2910_21.peg

11. Acetyl-L,L-diaminopimelate aminotransferase (ACEDIPIT), EC 2.6.1.-
   2-Oxoglutarate + N6-Acetyl-LL-2,6-diaminoheptanedioate <-> N Acetyl L 2 amino 6 oxopimelate + L-glutamate  (cytosol)
   Genes: 1053185.3.3885.peg

12. 4-hydroxy-tetrahydrodipicolinate synthase (4HTHDS)
   L-Aspartate 4-semialdehyde + Pyruvate <-> 4-hydroxy-tetrahydrodipicolinate + H2O + H+  (cytosol)
   Genes: 1053185.3.3705.peg

13. 4-hydroxy-tetrahydrodipicolinate reductase (4HTHDR)
   4-hydroxy-tetrahydrodipicolinate + H+ + NADH <-> H2O + NAD+ + 2,3,4,5-Tetrahydrodipicolinate  (cytosol)
   Genes: 1053185.3.1376.peg

14. D-2,6-Diaminohexanoic acid 5,6-aminomutase (DAHAM)
   D-lysine <-> 2,5-Diaminohexanoate  (cytosol)
   Genes: WP_000673241.1 or WP_000712943.1

15. N-acetyl-L,L-diaminopimelate deacetylase irreversible (DAPDAi)
   H2O + N6-Acetyl-LL-2,6-diaminoheptanedioate -> LL-2,6-Diaminoheptanedioate + Acetate  (cytosol)
   Genes: 1053185.3.4829_17.peg

16. D-Lysine:2-oxocarboxylate aminotransferase (DLYSAT)
   2-Oxocarboxylate + D-lysine <-> 6-amino-2-oxohexanoic acid + D-Amino acid + H+  (cytosol)
   Genes: WP_000648387.1 or WP_000312925.1

17. rxn01421 (r0396)
   2-oxoadipate(2-) + NAD+ + Ammonium <-> 2-aminomuconate(2-) + H2O + H+ + NADH  (cytosol)
   Genes: WP_000259555.1

Genes: 1053185.3.3886.peg, WP_000658549.1, 1053185.3.1376.peg, 1053185.3.3705.peg, WP_000414846.1, WP_000726549.1, IE7_RS18500, IE7_RS11180, 1053185.3.3885.peg, WP_000360729.1, IE7_RS20205, WP_001041290.1, IE7_RS00565, WP_000956278.1, WP_000027245.1, IE7_RS14960, IE7_RS14205, WP_000673241.1, WP_000712943.1, 1053185.3.4829_17.peg, 1053185.3.2503_21.peg, 1053185.3.2910_21.peg, IE7_RS24205, WP_000077398.1, WP_000361287.1, WP_000648387.1, WP_000312925.1, WP_000902142.1, IE7_RS10285, WP_000084897.1, IE7_RS19305, WP_001075293.1, IE7_RS13490, WP_000862174.1, WP_000259555.1